Porphyrin and chlorophyll metabolism in Bacillus methanolicus MGA3
Subsystem of KBase model GCF_000724485.1, a genome-scale metabolic model of Bacillus methanolicus MGA3. It holds 28 reactions and 22 genes.
The model file names no subsystems; reactions are grouped by the subsystem or pathway that their identifiers have in BiGG, VMH, KEGG or MetaCyc, so a group may be only a fragment of its pathway.

1. Uroporphyrinogen I carboxy-lyase (rxn03384_c0), EC 4.1.1.37
   4 H+ + UroporphyrinogenI <=> 4 CO2 + CoproporphyrinogenI  (cytosol)
   Genes: BMMGA3_RS04055

2. 5-aminolevulinate hydro-lyase (adding 5-aminolevulinate and cyclizing; porphobilinogen-forming) (rxn00029_c0), EC 4.2.1.24
   2 5-Aminolevulinate => 2 H2O + H+ + Porphobilinogen  (cytosol)
   Genes: BMMGA3_RS12220

3. porphobilinogen:(4-[2-carboxyethyl]-3-[carboxymethyl]pyrrol-2-yl)methyltransferase (hydrolysing) (rxn00060_c0), EC 2.5.1.61, 4.3.1.8
   H2O + 4 Porphobilinogen => 4 NH3 + Hydroxymethylbilane  (cytosol)
   Genes: BMMGA3_RS12230

4. Hydroxymethylbilane hydro-lyase(cyclizing) (rxn02264_c0), EC 4.2.1.75
   Hydroxymethylbilane <=> H2O + UroporphyrinogenIII  (cytosol)
   Genes: BMMGA3_RS12225

5. Uroporphyrinogen-III carboxy-lyase (rxn02288_c0), EC 4.1.1.37
   4 H+ + UroporphyrinogenIII <=> 4 CO2 + CoproporphyrinogenIII  (cytosol)
   Genes: BMMGA3_RS04055

6. coproporphyrinogen-III:S-adenosyl-L-methionine oxidoreductase(decarboxylating) (rxn04704_c0), EC 1.3.98.3, 1.3.99.22
   2 S-Adenosyl-L-methionine + CoproporphyrinogenIII <=> 2 CO2 + 2 L-Methionine + ProtoporphyrinogenIX + 2 5'-Deoxyadenosine  (cytosol)
   Genes: BMMGA3_RS03905

7. Coproporphyrinogen:oxygen oxidoreductase(decarboxylating) (rxn02303_c0), EC 1.3.3.3
   O2 + 2 H+ + CoproporphyrinogenIII <=> 2 H2O + 2 CO2 + ProtoporphyrinogenIX  (cytosol)
   Genes: BMMGA3_RS11590

8. Protoporphyrinogen-IX:oxygen oxidoreductase (rxn02304_c0), EC 1.3.3.4
   3 O2 + 2 ProtoporphyrinogenIX <=> 6 H2O + 2 Protoporphyrin  (cytosol)
   Genes: BMMGA3_RS04065

9. protoheme ferro-lyase (protoporphyrin-forming) (rxn00224_c0), EC 4.99.1.1
   Protoporphyrin + Fe2+ <=> Heme + 2 H+  (cytosol)
   Genes: BMMGA3_RS04060

10. protoheme IX farnesyltransferase (rxn08707_c0), EC 2.5.1.-
   H2O + Heme + Farnesyldiphosphate <=> PPi + H+ + hemeO  (cytosol)
   Genes: BMMGA3_RS05270

11. L-threonine-O-3-phosphate carboxy-lyase (rxn04385_c0), EC 4.1.1.81
   H+ + L-Threonine phosphate => CO2 + (R)-1-Aminopropan-2-yl phosphate  (cytosol)
   Genes: BMMGA3_RS01190

12. adenosylcobyric acid:(R)-1-aminopropan-2-yl phosphate ligase (rxn04384_c0), EC 6.3.1.10
   ATP + (R)-1-Aminopropan-2-yl phosphate + Adenosylcobyric acid <=> ADP + Phosphate + H+ + Adenosyl cobinamide phosphate  (cytosol)
   Genes: BMMGA3_RS01185

13. Adenosyl cobinamide kinase (rxn03536_c0), EC 2.7.1.156
   ATP + Adenosyl cobinamide <=> ADP + H+ + Adenosyl cobinamide phosphate  (cytosol)
   Genes: BMMGA3_RS01195

14. Adenosyl cobinamide phosphate guanyltransferase (rxn03537_c0), EC 2.7.7.62
   GTP + Adenosyl cobinamide phosphate <=> PPi + H+ + Adenosylcobinamide-GDP  (cytosol)
   Genes: BMMGA3_RS01195

15. Adenosylcobalamin 5'-phosphate synthase (rxn03538_c0), EC 2.7.8.26
   alpha-Ribazole + Adenosylcobinamide-GDP <=> H+ + GMP + Calomide  (cytosol)
   Genes: BMMGA3_RS01205

16. rxn04413 (rxn04413_c0), EC 2.7.1.156
   GTP + Adenosyl cobinamide <=> GDP + H+ + Adenosyl cobinamide phosphate  (cytosol)
   Genes: BMMGA3_RS01195

17. (S)-4-Amino-5-oxopentanoate 4,5-aminomutase (rxn01629_c0), EC 5.4.3.8
   5-Aminolevulinate <=> L-Glutamate1-semialdehyde  (cytosol)
   Genes: BMMGA3_RS12215 and BMMGA3_RS03395

18. L-glutamate-semialdehyde: NADP+ oxidoreductase(L-glutamyl-tRNA(Glu)-forming) (rxn06591_c0), EC 1.2.1.70
   NADPH + H+ + L-Glutamyl-tRNA-Glu <=> NADP + L-Glutamate1-semialdehyde + tRNA-Glu  (cytosol)
   Genes: BMMGA3_RS12240

19. L-Glutamate:tRNA(Glu) ligase (AMP-forming) (rxn06937_c0), EC 6.1.1.17, 6.1.1.24
   ATP + L-Glutamate + tRNA-Glu => PPi + AMP + H+ + L-Glutamyl-tRNA-Glu  (cytosol)
   Genes: BMMGA3_RS00590

20. adenosylcobyric acid synthase (glutamine-hydrolysing) (rxn03540_c0), EC 6.3.5.10
   4 H2O + 4 ATP + 4 L-Glutamine + Adenosyl cobyrinate diamide <=> 4 ADP + 4 Phosphate + 4 L-Glutamate + 4 H+ + Adenosylcobyric acid  (cytosol)
   Genes: BMMGA3_RS01200

21. adenosylcobinamide amidohydrolase (rxn03541_c0), EC 3.5.1.90
   1-Aminopropan-2-ol + Adenosylcobyric acid <=> H2O + Adenosyl cobinamide  (cytosol)
   Genes: BMMGA3_RS01180

22. adenosylcobyric acid:(R)-1-aminopropan-2-ol ligase (ADP-forming) (rxn05054_c0), EC 6.3.1.10
   ATP + 1-Aminopropan-2-ol + Adenosylcobyric acid <=> ADP + Phosphate + H+ + Adenosyl cobinamide  (cytosol)
   Genes: BMMGA3_RS01185

23. Fe(II):oxygen oxidoreductase (rxn00056_c0), EC 1.16.3.1
   O2 + 4 H+ + 4 Fe2+ <=> 2 H2O + 4 fe3  (cytosol)
   Genes: BMMGA3_RS09040 and BMMGA3_RS13175

24. ATP:cobinamide Cobeta-adenosyltransferase (rxn05029_c0), EC 2.5.1.17
   ATP + H+ + Cobinamide => Triphosphate + Adenosyl cobinamide  (cytosol)

25. S-Adenosyl-L-methionine:uroporphyrin-III C-methyltransferase (rxn02774_c0), EC 1.3.1.76
   NAD + Precorrin 2 => NADH + 2 H+ + Sirohydrochlorin  (cytosol)

26. S-Adenosyl-L-methionine:uroporphyrin-III C-methyltransferase (rxn02056_c0), EC 4.99.1.4
   Sirohydrochlorin + Fe2+ => 2 H+ + Siroheme  (cytosol)

27. Nicotinate-nucleotide:dimethylbenzimidazole phospho-D-ribosyltransferase (rxn02897_c0), EC 2.4.2.21
   Nicotinate ribonucleotide + Dimethylbenzimidazole => H+ + Niacin + alpha-Ribazole 5'-phosphate  (cytosol)

28. alpha-ribazole 5-phosphate phosphatase (rxn03150_c0), EC 3.1.3.73
   H2O + alpha-Ribazole 5'-phosphate => Phosphate + alpha-Ribazole  (cytosol)
   Genes: BMMGA3_RS01210